A KEGG organism pathway
Organism: Chloracidobacterium sp. MS 40/45 (Prokaryotes > Bacteria > Acidobacteriota > Chloracidobacterium) (part 1 of 2)
Derived from the reference map by orthology, which does not show that the pathway is active here.

Reaction sequence 1
Step 1: L-Glutamate => L-Glutamyl-tRNA(Glu). tRNA(Glu) + L-Glutamate + ATP <=> L-Glutamyl-tRNA(Glu) + Diphosphate + AMP (R05578, EC 6.1.1.17). Catalysed by glutamyl-tRNA synthetase: J8C02_03795.
Step 2: L-Glutamyl-tRNA(Glu) => (S)-4-Amino-5-oxopentanoate. L-Glutamyl-tRNA(Glu) + NADPH + H+ <=> (S)-4-Amino-5-oxopentanoate + tRNA(Glu) + NADP+ (R04109, EC 1.2.1.70). Catalysed by glutamyl-tRNA reductase: J8C02_07390, J8C02_13060.
Step 3: (S)-4-Amino-5-oxopentanoate => 5-Aminolevulinate. 5-Aminolevulinate <=> (S)-4-Amino-5-oxopentanoate (R02272, EC 5.4.3.8). Catalysed by glutamate-1-semialdehyde 2,1-aminomutase: hemL (J8C02_04275).
Step 4: 5-Aminolevulinate => Porphobilinogen. 2 5-Aminolevulinate <=> Porphobilinogen + 2 H2O (R00036, EC 4.2.1.24). Catalysed by porphobilinogen synthase: hemB (J8C02_10595).
Step 5: Porphobilinogen => Hydroxymethylbilane. 4 Porphobilinogen + H2O <=> Hydroxymethylbilane + 4 Ammonia (R00084, EC 2.5.1.61). Catalysed by hydroxymethylbilane synthase: hemC (J8C02_02160).
Step 6: Hydroxymethylbilane => Uroporphyrinogen III. Hydroxymethylbilane <=> Uroporphyrinogen III + H2O (R03165, EC 4.2.1.75). Catalysed by uroporphyrinogen III methyltransferase / synthase: J8C02_06265.
Step 7: Uroporphyrinogen III => Coproporphyrinogen III. Uroporphyrinogen III <=> Coproporphyrinogen III + 4 CO2 (R03197, EC 4.1.1.37). Catalysed by uroporphyrinogen decarboxylase: hemE (J8C02_02030).
Step 8: Coproporphyrinogen III => Protoporphyrinogen IX. Coproporphyrinogen III + Oxygen <=> Protoporphyrinogen IX + 2 CO2 + 2 H2O (R03220, EC 1.3.3.3). Catalysed by coproporphyrinogen III oxidase: hemF (J8C02_00445). Alternatively: Coproporphyrinogen III + 2 S-Adenosyl-L-methionine <=> Protoporphyrinogen IX + 2 CO2 + 2 L-Methionine + 2 5'-Deoxyadenosine (R06895, EC 1.3.98.3). Catalysed by oxygen-independent coproporphyrinogen III oxidase: hemN (J8C02_13330).
Step 9: Protoporphyrinogen IX => Protoporphyrin. Protoporphyrinogen IX + 3 Oxygen <=> Protoporphyrin + 3 Hydrogen peroxide (R03222, EC 1.3.3.4). Catalysed by protoporphyrinogen/coproporphyrinogen III oxidase: J8C02_12825.
Step 10: Protoporphyrin => Heme. Protoporphyrin + Fe2+ <=> Heme + 2 H+ (R00310, EC 4.98.1.1). Catalysed by protoporphyrin/coproporphyrin ferrochelatase: hemH (J8C02_14655).

Reaction sequence 2
Step 1: Cob(II)yrinate a,c diamide => Adenosyl cobyrinate a,c diamide. 2 ATP + 2 Cob(II)yrinate a,c diamide + [Reduced NADPH---hemoprotein reductase] <=> 2 Triphosphate + 2 Adenosyl cobyrinate a,c diamide + [Oxidized NADPH---hemoprotein reductase] (R12184, EC 2.5.1.17). Catalysed by cob(I)alamin adenosyltransferase: cobO (J8C02_14245), cobO (J8C02_14750).
Step 2: Adenosyl cobyrinate a,c diamide => Adenosyl cobyrinate hexaamide. Adenosyl cobyrinate a,c diamide + 4 L-Glutamine + 4 ATP + 4 H2O <=> Adenosyl cobyrinate hexaamide + 4 L-Glutamate + 4 Orthophosphate + 4 ADP (R05225, EC 6.3.5.10). Catalysed by adenosylcobyric acid synthase: J8C02_04150.
Step 3: Adenosyl cobyrinate hexaamide => Adenosyl cobinamide. ATP + Adenosyl cobyrinate hexaamide + (R)-1-Aminopropan-2-ol <=> ADP + Orthophosphate + Adenosyl cobinamide (R07302, EC 6.3.1.10). Catalysed by adenosylcobinamide-phosphate synthase: cobD (J8C02_04115).
Step 4: Adenosyl cobinamide => Adenosyl cobinamide phosphate. Adenosyl cobinamide + ATP <=> Adenosyl cobinamide phosphate + ADP (R05221, EC 2.7.1.156). Catalysed by adenosylcobinamide kinase / adenosylcobinamide-phosphate guanylyltransferase: cobU (J8C02_04980). Alternatively: Adenosyl cobinamide + GTP <=> Adenosyl cobinamide phosphate + GDP (R06558, EC 2.7.1.156). Catalysed by adenosylcobinamide kinase / adenosylcobinamide-phosphate guanylyltransferase: cobU.
- Alternative to steps 3-4: Adenosyl cobyrinate hexaamide => Adenosyl cobinamide phosphate. Adenosyl cobyrinate hexaamide + D-1-Aminopropan-2-ol O-phosphate + ATP <=> Adenosyl cobinamide phosphate + ADP + Orthophosphate (R06529, EC 6.3.1.10). Catalysed by adenosylcobinamide-phosphate synthase: cobD.
Step 5: Adenosyl cobinamide phosphate => Adenosine-GDP-cobinamide. Adenosyl cobinamide phosphate + GTP <=> Adenosine-GDP-cobinamide + Diphosphate (R05222, EC 2.7.7.62). Catalysed by adenosylcobinamide kinase / adenosylcobinamide-phosphate guanylyltransferase: cobU.
Step 6: New starting compound: Dimethylbenzimidazole => N1-(5-Phospho-alpha-D-ribosyl)-5,6-dimethylbenzimidazole. Nicotinate D-ribonucleotide + Dimethylbenzimidazole <=> Nicotinate + N1-(5-Phospho-alpha-D-ribosyl)-5,6-dimethylbenzimidazole + H+ (R04148, EC 2.4.2.21). Catalysed by nicotinate-nucleotide--dimethylbenzimidazole phosphoribosyltransferase: cobT (J8C02_04080).
Step 7: N1-(5-Phospho-alpha-D-ribosyl)-5,6-dimethylbenzimidazole => alpha-Ribazole. N1-(5-Phospho-alpha-D-ribosyl)-5,6-dimethylbenzimidazole + H2O <=> alpha-Ribazole + Orthophosphate (R04594, EC 3.1.3.73). Catalysed by alpha-ribazole phosphatase: J8C02_03880.
Step 8: Adenosine-GDP-cobinamide + alpha-Ribazole => Cobamide coenzyme. Cobamide coenzyme + GMP <=> Adenosine-GDP-cobinamide + alpha-Ribazole (R05223, EC 2.7.8.26). Catalysed by adenosylcobinamide-GDP ribazoletransferase: cobS (J8C02_00890).

Reaction sequence 3
Step 1: L-Tryptophan => L-Formylkynurenine. L-Tryptophan + Oxygen <=> L-Formylkynurenine (R00678, EC 1.13.11.11). Catalysed by tryptophan 2,3-dioxygenase: J8C02_12815.
Step 2: L-Formylkynurenine => L-Kynurenine. L-Formylkynurenine + H2O <=> Formate + L-Kynurenine (R01959, EC 3.5.1.9). Catalysed by arylformamidase: J8C02_02975.
Step 3: L-Kynurenine => 3-Hydroxy-L-kynurenine. L-Kynurenine + Oxygen + NADPH + H+ <=> 3-Hydroxy-L-kynurenine + NADP+ + H2O (R01960, EC 1.14.13.9). Catalysed by kynurenine 3-monooxygenase: J8C02_10335.
Step 4: 3-Hydroxy-L-kynurenine => 3-Hydroxyanthranilate. 3-Hydroxy-L-kynurenine + H2O <=> 3-Hydroxyanthranilate + L-Alanine (R02668, EC 3.7.1.3). Catalysed by kynureninase: kynU (J8C02_03295).
Step 5: 3-Hydroxyanthranilate => 2-Amino-3-carboxymuconate semialdehyde. 3-Hydroxyanthranilate + Oxygen <=> 2-Amino-3-carboxymuconate semialdehyde (R02665, EC 1.13.11.6). Catalysed by 3-hydroxyanthranilate 3,4-dioxygenase: J8C02_06765.
Step 6: 2-Amino-3-carboxymuconate semialdehyde => Quinolinate. Quinolinate + H2O <=> 2-Amino-3-carboxymuconate semialdehyde (R04293). Non-enzymatic.
Step 7: Quinolinate => Nicotinate D-ribonucleotide. Nicotinate D-ribonucleotide + Diphosphate + CO2 <=> Quinolinate + 5-Phospho-alpha-D-ribose 1-diphosphate (R03348, EC 2.4.2.19). Catalysed by nicotinate-nucleotide pyrophosphorylase (carboxylating): nadC (J8C02_00465).
Step 8: Nicotinate D-ribonucleotide => Deamino-NAD+. ATP + Nicotinate D-ribonucleotide <=> Diphosphate + Deamino-NAD+ (R03005, EC 2.7.7.18). Catalysed by nicotinate-nucleotide adenylyltransferase: nadD (J8C02_01610).
Step 9: Deamino-NAD+ => NAD+. ATP + Deamino-NAD+ + L-Glutamine + H2O <=> AMP + Diphosphate + NAD+ + L-Glutamate (R00257, EC 6.3.5.1). Catalysed by NAD+ synthase (glutamine-hydrolysing): J8C02_11875.

Reaction sequence 4
Step 1: UMP <=> UDP. ATP + UMP <=> ADP + UDP (R00158, EC 2.7.4.22). Catalysed by uridylate kinase: J8C02_01840.
Step 2: UDP <=> UTP. ATP + UDP <=> ADP + UTP (R00156, EC 2.7.4.6). Catalysed by nucleoside-diphosphate kinase: ndk (J8C02_01545).
Step 3: UTP => CTP. ATP + UTP + Ammonia <=> ADP + Orthophosphate + CTP (R00571, EC 6.3.4.2). Catalysed by CTP synthase: J8C02_12090. Alternatively: ATP + UTP + L-Glutamine + H2O <=> ADP + Orthophosphate + CTP + L-Glutamate (R00573, EC 6.3.4.2). Catalysed by CTP synthase: J8C02_12090.
Step 4: CTP <=> CDP. ATP + CDP <=> ADP + CTP (R00570, EC 2.7.4.6). Catalysed by nucleoside-diphosphate kinase: ndk.

Reaction sequence 5
Step 1: L-Valine <=> 3-Methyl-2-oxobutanoic acid. L-Valine + 2-Oxoglutarate <=> 3-Methyl-2-oxobutanoic acid + L-Glutamate (R01214, EC 2.6.1.42). Catalysed by branched-chain amino acid aminotransferase: J8C02_03260, J8C02_09790.
Step 2: 3-Methyl-2-oxobutanoic acid => 2-Dehydropantoate. 5,10-Methylenetetrahydrofolate + 3-Methyl-2-oxobutanoic acid + H2O <=> Tetrahydrofolate + 2-Dehydropantoate (R01226, EC 2.1.2.11). Catalysed by 3-methyl-2-oxobutanoate hydroxymethyltransferase: panB (J8C02_11110).
Step 3: 2-Dehydropantoate => (R)-Pantoate. (R)-Pantoate + NADP+ <=> 2-Dehydropantoate + NADPH + H+ (R02472, EC 1.1.1.169). Catalysed by 2-dehydropantoate 2-reductase: J8C02_03430.
Step 4: New starting compound: L-Aspartate => beta-Alanine. L-Aspartate <=> beta-Alanine + CO2 (R00489, EC 4.1.1.11). Catalysed by aspartate 1-decarboxylase: J8C02_00945.
Step 5: (R)-Pantoate + beta-Alanine => Pantothenate. ATP + (R)-Pantoate + beta-Alanine <=> AMP + Diphosphate + Pantothenate (R02473, EC 6.3.2.1). Catalysed by pantoate--beta-alanine ligase: J8C02_00925, J8C02_03410.

Reaction sequence 6
Step 1: Pantothenate => D-4'-Phosphopantothenate. ATP + Pantothenate <=> ADP + D-4'-Phosphopantothenate (R03018, EC 2.7.1.33). Catalysed by type III pantothenate kinase: J8C02_09825.
Step 2: D-4'-Phosphopantothenate => (R)-4'-Phosphopantothenoyl-L-cysteine. CTP + D-4'-Phosphopantothenate + L-Cysteine <=> CMP + Diphosphate + (R)-4'-Phosphopantothenoyl-L-cysteine (R04231, EC 6.3.2.5). Catalysed by phosphopantothenoylcysteine decarboxylase / phosphopantothenate---cysteine ligase: coaBC (J8C02_06020).
Step 3: (R)-4'-Phosphopantothenoyl-L-cysteine => Pantetheine 4'-phosphate. (R)-4'-Phosphopantothenoyl-L-cysteine <=> Pantetheine 4'-phosphate + CO2 (R03269, EC 4.1.1.36). Catalysed by phosphopantothenoylcysteine decarboxylase / phosphopantothenate---cysteine ligase: coaBC.
Step 4: Pantetheine 4'-phosphate => Dephospho-CoA. ATP + Pantetheine 4'-phosphate <=> Diphosphate + Dephospho-CoA (R03035, EC 2.7.7.3). Catalysed by pantetheine-phosphate adenylyltransferase: J8C02_04790.
Step 5: Dephospho-CoA => CoA. ATP + Dephospho-CoA <=> ADP + CoA (R00130, EC 2.7.1.24). Catalysed by dephospho-CoA kinase: J8C02_11640.

Reaction sequence 7
Step 1: GTP => (8S)-3',8-Cyclo-7,8-dihydroguanosine 5'-triphosphate. GTP + S-Adenosyl-L-methionine + Reduced acceptor <=> (8S)-3',8-Cyclo-7,8-dihydroguanosine 5'-triphosphate + 5'-Deoxyadenosine + L-Methionine + Acceptor (R09394, EC 4.1.99.22). Catalysed by GTP 3',8-cyclase: moaA (J8C02_14815).
Step 2: (8S)-3',8-Cyclo-7,8-dihydroguanosine 5'-triphosphate => Precursor Z. (8S)-3',8-Cyclo-7,8-dihydroguanosine 5'-triphosphate + H2O <=> Precursor Z + Diphosphate (R11372, EC 4.6.1.17). Catalysed by cyclic pyranopterin monophosphate synthase: moaC (J8C02_02455).
Step 3: Precursor Z => Molybdopterin. Precursor Z + 2 Thiocarboxy-[sulfur-carrier protein] <=> Molybdopterin + 2 Sulfur-carrier protein (R09395, EC 2.8.1.12). Catalysed by molybdopterin synthase catalytic subunit: J8C02_08275.
Step 4: Molybdopterin => Adenylated molybdopterin. ATP + Molybdopterin <=> Diphosphate + Adenylated molybdopterin (R09726, EC 2.7.7.75). Catalysed by molybdopterin adenylyltransferase: mog (J8C02_12255).
Step 5: Adenylated molybdopterin => Molybdoenzyme molybdenum cofactor. Adenylated molybdopterin + Molybdate <=> Molybdoenzyme molybdenum cofactor + AMP + H2O (R09735, EC 2.10.1.1). Catalysed by molybdopterin molybdotransferase: J8C02_05800.

Reaction sequence 8
Step 1: IMP => N6-(1,2-Dicarboxyethyl)-AMP. GTP + IMP + L-Aspartate <=> GDP + Orthophosphate + N6-(1,2-Dicarboxyethyl)-AMP (R01135, EC 6.3.4.4). Catalysed by adenylosuccinate synthase: J8C02_13445.
Step 2: N6-(1,2-Dicarboxyethyl)-AMP => AMP. N6-(1,2-Dicarboxyethyl)-AMP <=> Fumarate + AMP (R01083, EC 4.3.2.2). Catalysed by adenylosuccinate lyase: J8C02_06105.
Step 3: AMP => ADP. ATP + AMP <=> 2 ADP (R00127, EC 2.7.4.3). Catalysed by adenylate kinase: J8C02_07250.
Step 4: ADP => ATP. ATP + NDP <=> ADP + Nucleoside triphosphate (R00331, EC 2.7.4.6). Catalysed by nucleoside-diphosphate kinase: ndk.

Reaction sequence 9
Step 1: Tetrahydrofolate => 5,10-Methylenetetrahydrofolate. 5,10-Methylenetetrahydrofolate + Glycine + H2O <=> Tetrahydrofolate + L-Serine (R00945, EC 2.1.2.1). Catalysed by glycine hydroxymethyltransferase: J8C02_05785.
Step 2: 5,10-Methylenetetrahydrofolate <=> 5,10-Methenyltetrahydrofolate. 5,10-Methylenetetrahydrofolate + NADP+ <=> 5,10-Methenyltetrahydrofolate + NADPH (R01220, EC 1.5.1.5). Catalysed by methylenetetrahydrofolate dehydrogenase (NADP+) / methenyltetrahydrofolate cyclohydrolase: J8C02_01530.
Step 3: 5,10-Methenyltetrahydrofolate <=> 10-Formyltetrahydrofolate. 5,10-Methenyltetrahydrofolate + H2O <=> 10-Formyltetrahydrofolate + H+ (R01655, EC 3.5.4.9). Catalysed by methylenetetrahydrofolate dehydrogenase (NADP+) / methenyltetrahydrofolate cyclohydrolase: J8C02_01530.
Step 4: 10-Formyltetrahydrofolate => Tetrahydrofolate. Tetrahydrofolate + Formate + ATP <=> ADP + Orthophosphate + 10-Formyltetrahydrofolate (R00943, EC 6.3.4.3). Catalysed by formate--tetrahydrofolate ligase: J8C02_09655.

Reaction sequence 10
Step 1: Octanoyl-[acp] => [Lipoyl-carrier protein E2]-N6-octanoyl-L-lysine. Octanoyl-[acp] + Lipoyl-carrier protein E2 <=> [Lipoyl-carrier protein E2]-N6-octanoyl-L-lysine + Acyl-carrier protein (R12427, EC 2.3.1.181). Catalysed by lipoyl(octanoyl) transferase: lipB (J8C02_09975).
Step 2: [Lipoyl-carrier protein E2]-N6-octanoyl-L-lysine => Enzyme N6-(dihydrolipoyl)lysine. [Lipoyl-carrier protein E2]-N6-octanoyl-L-lysine + [Fe-S] cluster scaffold protein carrying a [4Fe-4S]2+ cluster + 2 S-Adenosyl-L-methionine + 2 Reduced [2Fe-2S] ferredoxin + 8 H+ <=> Enzyme N6-(dihydrolipoyl)lysine + [Fe-S] cluster scaffold protein + 2 Hydrogen sulfide + 4 Fe2+ + 2 L-Methionine + 2 5'-Deoxyadenosine + 2 Oxidized [2Fe-2S] ferredoxin (R12423, EC 2.8.1.8). Catalysed by lipoyl synthase: lipA (J8C02_01900).
Step 3: From the substrate of step 1: Octanoyl-[acp] => [Glycine cleavage system H]-N6-octanoyl-L-lysine. Octanoyl-[acp] + Glycine cleavage system H <=> [Glycine cleavage system H]-N6-octanoyl-L-lysine + Acyl-carrier protein (R12428, EC 2.3.1.181). Catalysed by lipoyl(octanoyl) transferase: lipB.
Step 4: [Glycine cleavage system H]-N6-octanoyl-L-lysine => Dihydrolipoylprotein. [Glycine cleavage system H]-N6-octanoyl-L-lysine + [Fe-S] cluster scaffold protein carrying a [4Fe-4S]2+ cluster + 2 S-Adenosyl-L-methionine + 2 Reduced [2Fe-2S] ferredoxin + 8 H+ <=> Dihydrolipoylprotein + [Fe-S] cluster scaffold protein + 2 Hydrogen sulfide + 4 Fe2+ + 2 L-Methionine + 2 5'-Deoxyadenosine + 2 Oxidized [2Fe-2S] ferredoxin (R12424, EC 2.8.1.8). Catalysed by lipoyl synthase: lipA.

Reaction sequence 11 (genes listed for only part of it)
Step 1: GTP => 2,5-Diamino-6-(5-phospho-D-ribosylamino)pyrimidin-4(3H)-one. GTP + 4 H2O <=> Formate + 2,5-Diamino-6-(5-phospho-D-ribosylamino)pyrimidin-4(3H)-one + 2 Orthophosphate (R00425, EC 3.5.4.25). Catalysed by GTP cyclohydrolase II: ribA (J8C02_11810); 3,4-dihydroxy 2-butanone 4-phosphate synthase / GTP cyclohydrolase II: ribB (J8C02_07745).
Step 2: 2,5-Diamino-6-(5-phospho-D-ribosylamino)pyrimidin-4(3H)-one => 5-Amino-6-(5'-phosphoribosylamino)uracil. 2,5-Diamino-6-(5-phospho-D-ribosylamino)pyrimidin-4(3H)-one + H2O <=> 5-Amino-6-(5'-phosphoribosylamino)uracil + Ammonia (R03459, EC 3.5.4.26). Catalysed by diaminohydroxyphosphoribosylaminopyrimidine deaminase / 5-amino-6-(5-phosphoribosylamino)uracil reductase: ribD (J8C02_01290).
Step 3: 5-Amino-6-(5'-phosphoribosylamino)uracil => 5-Amino-6-(5'-phospho-D-ribitylamino)uracil. 5-Amino-6-(5'-phospho-D-ribitylamino)uracil + NADP+ <=> 5-Amino-6-(5'-phosphoribosylamino)uracil + NADPH + H+ (R03458, EC 1.1.1.193). Catalysed by diaminohydroxyphosphoribosylaminopyrimidine deaminase / 5-amino-6-(5-phosphoribosylamino)uracil reductase: ribD.
Step 4: 5-Amino-6-(5'-phospho-D-ribitylamino)uracil => 5-Amino-6-(1-D-ribitylamino)uracil. Reaction R07280. No gene is listed for this step.
Step 5: New starting compound: D-Ribulose 5-phosphate => L-3,4-Dihydroxybutan-2-one 4-phosphate. D-Ribulose 5-phosphate <=> L-3,4-Dihydroxybutan-2-one 4-phosphate + Formate (R07281, EC 4.1.99.12). Catalysed by 3,4-dihydroxy 2-butanone 4-phosphate synthase / GTP cyclohydrolase II: ribB.
Step 6: 5-Amino-6-(1-D-ribitylamino)uracil + L-3,4-Dihydroxybutan-2-one 4-phosphate => 6,7-Dimethyl-8-(D-ribityl)lumazine. 5-Amino-6-(1-D-ribitylamino)uracil + L-3,4-Dihydroxybutan-2-one 4-phosphate <=> 6,7-Dimethyl-8-(D-ribityl)lumazine + 2 H2O + Orthophosphate (R04457, EC 2.5.1.78). Catalysed by 6,7-dimethyl-8-ribityllumazine synthase: J8C02_05765.
Step 7: 6,7-Dimethyl-8-(D-ribityl)lumazine => Riboflavin. 2 6,7-Dimethyl-8-(D-ribityl)lumazine <=> Riboflavin + 5-Amino-6-(1-D-ribitylamino)uracil (R00066, EC 2.5.1.9). Catalysed by riboflavin synthase: J8C02_09630.
Step 8: Riboflavin => FMN. ATP + Riboflavin <=> ADP + FMN (R00549, EC 2.7.1.26). Catalysed by riboflavin kinase / FMN adenylyltransferase: J8C02_02520.
Step 9: FMN => FAD. ATP + FMN <=> Diphosphate + FAD (R00161, EC 2.7.7.2). Catalysed by riboflavin kinase / FMN adenylyltransferase: J8C02_02520.

Reaction sequence 12 (genes listed for only part of it)
Step 1: Malonyl-[acyl-carrier protein] => Malonyl-[acp] methyl ester. Reaction R09543. No gene is listed for this step.
Step 2: Malonyl-[acp] methyl ester => 3-Ketoglutaryl-[acp] methyl ester. Malonyl-[acp] methyl ester + Malonyl-[acyl-carrier protein] <=> 3-Ketoglutaryl-[acp] methyl ester + CO2 + Acyl-carrier protein (R10115, EC 2.3.1.179). Catalysed by 3-oxoacyl-[acyl-carrier-protein] synthase II: fabF (J8C02_07660), fabF (J8C02_08990).
Step 3: 3-Ketoglutaryl-[acp] methyl ester => 3-Hydroxyglutaryl-[acp] methyl ester. 3-Ketoglutaryl-[acp] methyl ester + NADPH + H+ <=> 3-Hydroxyglutaryl-[acp] methyl ester + NADP+ (R10116, EC 1.1.1.100). Catalysed by 3-oxoacyl-[acyl-carrier protein] reductase: J8C02_01570, J8C02_04380, fabG (J8C02_05965), J8C02_12800.
Step 4: 3-Hydroxyglutaryl-[acp] methyl ester => Enoylglutaryl-[acp] methyl ester. 3-Hydroxyglutaryl-[acp] methyl ester <=> Enoylglutaryl-[acp] methyl ester + H2O (R10117, EC 4.2.1.59). Catalysed by 3-hydroxyacyl-[acyl-carrier-protein] dehydratase: fabZ (J8C02_05465).
Step 5: Enoylglutaryl-[acp] methyl ester => Glutaryl-[acp] methyl ester. Enoylglutaryl-[acp] methyl ester + NADPH + H+ <=> Glutaryl-[acp] methyl ester + NADP+ (R10118, EC 1.3.1.10). Catalysed by enoyl-[acyl-carrier protein] reductase I: J8C02_03775.
Step 6: Glutaryl-[acp] methyl ester => 3-Ketopimeloyl-[acp] methyl ester. Glutaryl-[acp] methyl ester + Malonyl-[acyl-carrier protein] <=> 3-Ketopimeloyl-[acp] methyl ester + CO2 + Acyl-carrier protein (R10119, EC 2.3.1.179). Catalysed by 3-oxoacyl-[acyl-carrier-protein] synthase II: fabF.
Step 7: 3-Ketopimeloyl-[acp] methyl ester => 3-Hydroxypimeloyl-[acp] methyl ester. 3-Ketopimeloyl-[acp] methyl ester + NADPH + H+ <=> 3-Hydroxypimeloyl-[acp] methyl ester + NADP+ (R10120, EC 1.1.1.100). Catalysed by 3-oxoacyl-[acyl-carrier protein] reductase: J8C02_01570, J8C02_04380, fabG, J8C02_12800.
Step 8: 3-Hydroxypimeloyl-[acp] methyl ester => Enoylpimeloyl-[acp] methyl ester. 3-Hydroxypimeloyl-[acp] methyl ester <=> Enoylpimeloyl-[acp] methyl ester + H2O (R10121, EC 4.2.1.59). Catalysed by 3-hydroxyacyl-[acyl-carrier-protein] dehydratase: fabZ.
Step 9: Enoylpimeloyl-[acp] methyl ester => Pimeloyl-[acyl-carrier protein] methyl ester. Enoylpimeloyl-[acp] methyl ester + NADPH + H+ <=> Pimeloyl-[acyl-carrier protein] methyl ester + NADP+ (R10122, EC 1.3.1.10). Catalysed by enoyl-[acyl-carrier protein] reductase I: J8C02_03775.
Step 10: Pimeloyl-[acyl-carrier protein] methyl ester => Pimeloyl-[acyl-carrier protein]. Reaction R09725. No gene is listed for this step.

Name of this pathway: Biosynthesis of cofactors - Chloracidobacterium sp. MS 40/45
KEGG pathway chlo01240
Class: Pathway map
